model_Saccha_Acetone_iML1515 (anicetdji/metabolic-modelling): Folate Metabolism
Organism: Escherichia coli str. K-12 substr. MG1655
9 reactions and 10 genes.
The model file names no subsystems; reactions are grouped by the subsystem or pathway that their identifiers have in BiGG, VMH, KEGG or MetaCyc, so a group may be only a fragment of its pathway.

1. Glycolaldehyde dehydrogenase, EC 1.2.1.21
   Glycolaldehyde + H2O + NAD+ -> Glycolate + 2 H+ + NADH  (cytosol)
   Genes: aldA [b1415]

2. Aminomethyltransferase, EC 2.1.2.10
   5-Formyltetrahydrofolate + H+ -> H2O + 5,10-Methenyltetrahydrofolate  (cytosol)
   Genes: fau [b2912]

3. Methenyltetrahydrofolate cyclohydrolase, EC 1.5.1.15, 3.5.4.9
   H2O + 5,10-Methenyltetrahydrofolate <-> 10-Formyltetrahydrofolate + H+  (cytosol)
   Genes: folD [b0529]

4. Formyltetrahydrofolate deformylase, EC 3.5.1.10
   10-Formyltetrahydrofolate + H2O -> Formate + H+ + 5,6,7,8-Tetrahydrofolate  (cytosol)
   Genes: purU [b1232]

5. Formate-tetrahydrofolate ligase, EC 6.3.4.3
   ATP + Formate + 5,6,7,8-Tetrahydrofolate -> 10-Formyltetrahydrofolate + ADP + Phosphate  (cytosol)

6. Glycine Cleavage System, EC 1.4.4.2, 1.8.1.4, 2.1.2.10
   Glycine + NAD+ + 5,6,7,8-Tetrahydrofolate -> CO2 + 5,10-Methylenetetrahydrofolate + NADH + Ammonium  (cytosol)
   Genes: gcvH [b2904] and gcvP [b2903] and lpd [b0116] and gcvT [b2905]

7. Methylenetetrahydrofolate dehydrogenase (NADP), EC 1.5.1.5
   5,10-Methylenetetrahydrofolate + NADP+ <-> 5,10-Methenyltetrahydrofolate + NADPH  (cytosol)
   Genes: folD [b0529]

8. Tetrahydrofolate aminomethyltransferase, EC 2.1.2.10
   H2O + 5,10-Methenyltetrahydrofolate -> 5-Formyltetrahydrofolate + H+  (cytosol)
   Genes: glyA [b2551]

9. 5,10-methylenetetrahydrofolate reductase (NADH), EC 1.5.1.20
   2 H+ + 5,10-Methylenetetrahydrofolate + NADH -> 5-Methyltetrahydrofolate + NAD+  (cytosol)
   Genes: metF [b3941]